CL_bin_30_pep (JianfengLiu1/Biohydrogen_GEMs_iMeta): Carbohydrates and related molecules
Organism: an organism or community that the file does not name
3 reactions and 3 genes.
The model file names no subsystems; reactions are grouped by the subsystem or pathway that their identifiers have in BiGG, VMH, KEGG or MetaCyc, so a group may be only a fragment of its pathway.

- L-Arabinose + H+ + Nicotinamide adenine dinucleotide phosphate - reduced ⇌ L Arabinitol + Nicotinamide adenine dinucleotide phosphate in the cytosol. Arabinose reductase (EC 1.1.1.2, 1.1.1.21), encoded by CL_bin_30_GM001034.
- Formamide + H2O → Formate + Ammonium in the cytosol. FORAMD (EC 3.5.1.49), encoded by CL_bin_30_GM002107.
- H2O + Salicin 6-phosphate → 2 Hydroxymethyl phenol + D-Glucose 6-phosphate in the cytosol. Salicin 6 phosphate glucohydrolase (EC 3.2.1.86), encoded by CL_bin_30_GM000750.

Genes: CL_bin_30_GM001034, CL_bin_30_GM002107, CL_bin_30_GM000750